Pathway: Nucleotide excision repair - Streptococcus pyogenes M1 GAS (serotype M1)
KEGG pathway spy03420
Organism: Streptococcus pyogenes M1 GAS (serotype M1) (Prokaryotes > Bacteria > Bacilli > Streptococcus)
The steps and any description are KEGG's general ones. This genome's genes are matched to them by orthology.
Class: Genetic Information Processing > Replication and repair

Nucleotide excision repair (NER) is a mechanism to recognize and repair bulky DNA damage caused by compounds, environmental carcinogens, and exposure to UV-light. In humans hereditary defects in the NER pathway are linked to at least three diseases: xeroderma pigmentosum (XP), Cockayne syndrome (CS), and trichothiodystrophy (TTD). The repair of damaged DNA involves at least 30 polypeptides within two different sub-pathways of NER known as transcription-coupled repair (TCR-NER) and global genome repair (GGR-NER). TCR refers to the expedited repair of lesions located in the actively transcribed strand of genes by RNA polymerase II (RNAP II). In GGR-NER the first step of damage recognition involves XPC-hHR23B complex together with XPE complex (in prokaryotes, uvrAB complex). The following steps of GGR-NER and TCR-NER are similar.

Genes
- trcF (SPy_0008): putative transcription-repair coupling factor [K03723; EC 5.6.2.4]
- uvrA (SPy_1825): putative excinuclease ABC (subunit A) [K03701]
- uvrB (SPy_1314): putative excinuclease ABC (subunit B) [K03702]
- uvrC (SPy_1068): excinuclease ABC (subunit C) [K03703]
- pcrA (SPy_1267): putative ATP-dependent DNA helicase [K03657; EC 5.6.2.4]
- polA (SPy_0185): DNA-directed DNA polymerase I [K02335; EC 2.7.7.7]
- lig (SPy_0751): putative DNA ligase [K01972; EC 6.5.1.2]
